AGORA2 Acinetobacter lwoffii NCTC 5866: Vitamin B6 metabolism
Organism: Acinetobacter lwoffii NCTC 5866
14 reactions and 17 genes.

1. Erythrose 4-phosphate dehydrogenase (E4PD), EC 1.2.1.72
   D-Erythrose 4-phosphate + H2O + NAD+ ⇌ 4-Phospho-D-erythronate + 2 H+ + NADH  (cytosol)
   Genes: 981327.3.15.peg

2. Erythronate 4-phosphate (4per) dehydrogenase (PERD), EC 1.1.1.290
   4-Phospho-D-erythronate + NAD+ ⇌ H+ + NADH + 2-Oxo-3-hydroxy-4-phosphobutanoate  (cytosol)
   Genes: 981327.3.1422_4.peg or 981327.3.1783_4.peg or 981327.3.2584_3.peg or 981327.3.525_4.peg

3. O-Phospho-4-hydroxy-L-threonine:2-oxoglutarate aminotransferase (OHPBAT), EC 2.6.1.52
   L-glutamate + 2-Oxo-3-hydroxy-4-phosphobutanoate ⇌ 2-Oxoglutarate + O-Phospho-4-hydroxy-L-threonine  (cytosol)
   Genes: 981327.3.166.peg

4. 4-Hydroxy-L-threonine synthase (4HTHRS), EC 4.2.3.1
   H2O + O-Phospho-4-hydroxy-L-threonine → 4-Hydroxy-L-threonine + phosphate  (cytosol)
   Genes: P800_RS13675 or thrC [WP_004281061.1]

5. NAD-dependent threonine 4-phosphate dehydrogenase (PHTHRDH), EC 1.1.1.262
   NAD+ + O-Phospho-4-hydroxy-L-threonine ⇌ 2-Amino-3-oxo-4-phosphonooxybutyrate + H+ + NADH  (cytosol)
   Genes: 981327.3.2523_6.peg

6. 4-hydroxythreonine-4-phosphate dehydrogenase (AMOPBHL), EC 1.1.1.262
   2-Amino-3-oxo-4-phosphonooxybutyrate + H+ → 3-Amino-2-oxopropyl phosphate + CO2  (cytosol)
   Genes: P800_RS09405

7. pyridoxine 5-phosphate synthase (PDX5PSYN), EC 2.6.99.2
   3-Amino-2-oxopropyl phosphate + 1-deoxy-D-xylulose 5-phosphate → 2 H2O + H+ + Pyridoxine 5-phosphate + phosphate  (cytosol)
   Genes: 981327.3.85.peg

8. Pyridoxine 5-Phosphate Oxidase (PDX5PO), EC 1.4.3.5
   O2 + Pyridoxine 5-phosphate → Hydrogen peroxide + Pyridoxal 5-phosphate  (cytosol)
   Genes: 981327.3.412.peg

9. pyridoxine 5-phosphate oxidase (anaerboic (PDX5PO2), EC 1.4.3.5
   NAD+ + Pyridoxine 5-phosphate → H+ + NADH + Pyridoxal 5-phosphate  (cytosol)

10. 4-(phosphonooxy)threonine:NAD oxidoreductase (POTOR)
   NAD+ + O-Phospho-4-hydroxy-L-threonine ⇌ 3-Amino-2-oxopropyl phosphate + CO2 + NADH  (cytosol)
   Genes: P800_RS09405

11. Pyridoxamine Kinase (PYDAMK), EC 2.7.1.35
   ATP + Pyridoxamine → ADP + H+ + Pyridoxamine 5-phosphate  (cytosol)
   Genes: P800_RS01080 or PYW33_RS14270 [WP_004647285.1] or P800_RS11675

12. Pyridoxamine 5-Phosphate Oxidase (PYAM5POr), EC 1.4.3.5
   H2O + O2 + Pyridoxamine 5-phosphate → Hydrogen peroxide + Ammonium + Pyridoxal 5-phosphate  (cytosol)
   Genes: P800_RS11905 or pdxH [WP_004647249.1]

13. Pyridoxal Kinase (PYDXK), EC 2.7.1.35
   ATP + Pyridoxal → ADP + H+ + Pyridoxal 5-phosphate  (cytosol)
   Genes: PYW33_RS14270 [WP_004647285.1] or P800_RS01080 or P800_RS11675

14. Pyridoxine Kinase (PYDXNK), EC 2.7.1.35
   ATP + Pyridoxine → ADP + H+ + Pyridoxine 5-phosphate  (cytosol)
   Genes: PYW33_RS14270 [WP_004647285.1] or P800_RS01080 or P800_RS11675